One subsystem of KBase model GCF_000185805.1, a genome-scale metabolic model of Thermovibrio ammonificans HB-1: 9 reactions and 6 genes.
The model file names no subsystems; reactions are grouped by the subsystem or pathway that their identifiers have in BiGG, VMH, KEGG or MetaCyc, so a group may be only a fragment of its pathway.

1. D-ribulose 5-phosphate formate-lyase (L-3,4-dihydroxybutan-2-one 4-phosphate-forming), EC 4.1.99.12
   D-Ribulose5-phosphate => Formate + H+ + 3-4-dihydroxy-2-butanone4-phosphate  (cytosol)
   Genes: THEAM_RS00690
   KEGG R07281

2. 5-amino-6-(D-ribitylamino)uracil butanedionetransferase, EC 2.5.1.78
   4--1-D-Ribitylamino-5-aminouracil + 3-4-dihydroxy-2-butanone4-phosphate <=> 2 H2O + Phosphate + H+ + 6-7-Dimethyl-8--1-D-ribityllumazine  (cytosol)
   Genes: THEAM_RS04590
   KEGG R04457

3. 6,7-Dimethyl-8-(1-D-ribityl)lumazine:6,7-dimethyl-8-(1-D-ribityl)lumazine 2,3-butanediyltransferase, EC 2.5.1.9
   H+ + 2 6-7-Dimethyl-8--1-D-ribityllumazine => Riboflavin + 4--1-D-Ribitylamino-5-aminouracil  (cytosol)
   Genes: THEAM_RS02310
   KEGG R00066

4. ATP:riboflavin 5'-phosphotransferase, EC 2.7.1.26
   ATP + Riboflavin <=> ADP + FMN + H+  (cytosol)
   Genes: THEAM_RS06025
   KEGG R00549

5. ATP:FMN adenylyltransferase, EC 2.7.7.2
   ATP + FMN => PPi + FAD  (cytosol)
   Genes: THEAM_RS06025
   KEGG R00161

6. GTP 7,8-8,9-dihydrolase (diphosphate-forming), EC 3.5.4.25
   3 H2O + GTP => PPi + Formate + 3 H+ + 2,5-Diamino-6-(5'-phosphoribosylamino)-4-pyrimidineone  (cytosol)
   Genes: THEAM_RS00690
   KEGG R00425

7. 2,5-Diamino-6-hydroxy-4-(5-phosphoribosylamino)-pyrimidine 2-aminohydrolase, EC 3.5.4.26
   H2O + H+ + 2,5-Diamino-6-(5'-phosphoribosylamino)-4-pyrimidineone => NH3 + 5-Amino-6--5-phosphoribosylaminouracil  (cytosol)
   Genes: THEAM_RS02330 and THEAM_RS05850
   KEGG R03459

8. 5-amino-6-(5-phosphoribitylamino)uracil:NADP+ 1'-oxidoreductase, EC 1.1.1.193
   NADP + 5-Amino-6--5-phosphoribitylaminouracil <=> NADPH + H+ + 5-Amino-6--5-phosphoribosylaminouracil  (cytosol)
   Genes: THEAM_RS02330 and THEAM_RS05850
   KEGG R03458

9. pyrimidine phosphatase, EC 3.1.3.-, 3.1.3.104
   H2O + 5-Amino-6--5-phosphoribitylaminouracil => Phosphate + 4--1-D-Ribitylamino-5-aminouracil  (cytosol)
   KEGG R07280

Genes: THEAM_RS00690, THEAM_RS06025, THEAM_RS04590, THEAM_RS02310, THEAM_RS02330, THEAM_RS05850

Subsystem: Riboflavin metabolism